Starch and sucrose metabolism - Streptococcus pyogenes MGAS2096 (serotype M12)
KEGG pathway spj00500
Organism: Streptococcus pyogenes MGAS2096 (serotype M12) (Prokaryotes > Bacteria > Bacilli > Streptococcus)
Genes are placed on KEGG's reference pathway by orthology. The organism may not use every step.
Class: Metabolism > Carbohydrate metabolism

Glycogen degradation, glycogen => glucose-6P (module M00855, partly present):
(1) Starch => D-Glucose 1-phosphate. Starch + Orthophosphate <=> Amylose + D-Glucose 1-phosphate (R02111, EC 2.4.1.1). Catalysed by glycogen phosphorylase: glgP (MGAS2096_Spy1057); 4-alpha-glucanotransferase: malM (MGAS2096_Spy1058).
(2) D-Glucose 1-phosphate <=> D-Glucose 6-phosphate (R08639, EC 5.4.2.2). Catalysed by phosphoglucomutase: pgmA (MGAS2096_Spy0997).

Further reactions:
D-Glucose 1-phosphate => UDP-glucose. UTP + D-Glucose 1-phosphate <=> Diphosphate + UDP-glucose (R00289, EC 2.7.7.9). Catalysed by UTP--glucose-1-phosphate uridylyltransferase: hasC (MGAS2096_Spy1884), hasC2 (MGAS2096_Spy0205).
D-Glucose => D-Glucose 6-phosphate. ATP + D-Glucose <=> ADP + D-Glucose 6-phosphate (R00299, EC 2.7.1.2). Catalysed by glucokinase: glcK (MGAS2096_Spy1277).
D-Glucose 6-phosphate <=> D-Fructose 6-phosphate (R00771, EC 5.3.1.9). Catalysed by glucose-6-phosphate isomerase: pgi (MGAS2096_Spy0198).
alpha,alpha'-Trehalose 6-phosphate => D-Glucose + D-Glucose 6-phosphate. H2O + alpha,alpha'-Trehalose 6-phosphate <=> D-Glucose + D-Glucose 6-phosphate (R00837, EC 3.2.1.93). Catalysed by trehalose-6-phosphate hydrolase: dexS (MGAS2096_Spy1816).
alpha,alpha-Trehalose => alpha,alpha'-Trehalose 6-phosphate. alpha,alpha-Trehalose + Protein N(pi)-phospho-L-histidine <=> alpha,alpha'-Trehalose 6-phosphate + Protein histidine (R02780, EC 2.7.1.201). Catalysed by trehalose PTS system EIIBC or EIIBCA component: MGAS2096_Spy1817.
Cellobiose => D-Glucose. Cellobiose + H2O <=> 2 D-Glucose (R00306, EC 3.2.1.21). Catalysed by beta-glucosidase: MGAS2096_Spy1333.
Cellobiose => 6-Phospho-beta-D-glucosyl-(1,4)-D-glucose. Protein N(pi)-phospho-L-histidine + Cellobiose <=> Protein histidine + 6-Phospho-beta-D-glucosyl-(1,4)-D-glucose (R11172, EC 2.7.1.205). Catalysed by cellobiose PTS system EIIA component: MGAS2096_Spy1082, MGAS2096_Spy1780; cellobiose PTS system EIIB component: MGAS2096_Spy1083, MGAS2096_Spy1779; cellobiose PTS system EIIC component: MGAS2096_Spy1080, MGAS2096_Spy1778.
6-Phospho-beta-D-glucosyl-(1,4)-D-glucose => D-Glucose 6-phosphate + D-Glucose. 6-Phospho-beta-D-glucosyl-(1,4)-D-glucose + H2O <=> D-Glucose + D-Glucose 6-phosphate (R00839, EC 3.2.1.86). Catalysed by 6-phospho-beta-glucosidase: bglA (MGAS2096_Spy0489), bglA2 (MGAS2096_Spy1086).
Cellodextrin => Cellobiose + D-Glucose. Cellodextrin + (n-2) H2O <=> (n-2) D-Glucose + Cellobiose (R02887, EC 3.2.1.21). Catalysed by beta-glucosidase: MGAS2096_Spy1333.
Maltose => Maltose 6'-phosphate. Protein N(pi)-phospho-L-histidine + Maltose <=> Protein histidine + Maltose 6'-phosphate (R04111, EC 2.7.1.208). Catalysed by maltose PTS system EIICB or EIICBA component: MGAS2096_Spy1714.
Maltose 6'-phosphate => Maltose. Maltose 6'-phosphate + H2O <=> Maltose + Orthophosphate (R10486, EC 3.1.3.90). Catalysed by maltose 6'-phosphate phosphatase: MGAS2096_Spy1713.
Maltose => D-Glucose + Amylose. Amylose + n D-Glucose <=> n Maltose (R05196, EC 2.4.1.25). Catalysed by 4-alpha-glucanotransferase: malM.
Sucrose => D-Glucose + D-Fructose. Sucrose + H2O <=> D-Fructose + D-Glucose (R00801, EC 3.2.1.26). Catalysed by beta-fructofuranosidase: scrB (MGAS2096_Spy1568).
D-Fructose => D-Fructose 6-phosphate. ATP + D-Fructose <=> ADP + D-Fructose 6-phosphate (R00760, EC 2.7.1.4). Catalysed by fructokinase: scrK (MGAS2096_Spy1564).
Sucrose => Sucrose 6-phosphate. Sucrose + Protein N(pi)-phospho-L-histidine <=> Sucrose 6-phosphate + Protein histidine (R00811, EC 2.7.1.211). Catalysed by sucrose PTS system EIIBCA or EIIBC component: scrA (MGAS2096_Spy1567).
Sucrose 6-phosphate => D-Fructose + D-Glucose 6-phosphate. Sucrose 6-phosphate + H2O <=> D-Fructose + D-Glucose 6-phosphate (R03921, EC 3.2.1.26). Catalysed by beta-fructofuranosidase: scrB.
beta-D-Glucoside => D-Glucose. beta-D-Glucoside + H2O <=> D-Glucose + ROH (R03527, EC 3.2.1.21). Catalysed by beta-glucosidase: MGAS2096_Spy1333.
